1-acyl-sn-glycerol-3-phosphate acyltransferase delta (gene AGPAT4, UniProt Q9NRZ5, HMDBP04526, locus 6q26); also called 1-AGP acyltransferase 4, 1-AGPAT 4, 1-acylglycerol-3-phosphate O-acyltransferase 4, LPAAT-delta, Lysophosphatidic acid acyltransferase delta (part 4 of 11)

Organism: Homo sapiens

Associated metabolites
PA(20:2(11Z,14Z)/20:4(5Z,8Z,11Z,14Z)-OH(19S)); PA(20:2(11Z,14Z)/20:4(5Z,8Z,11Z,14Z)-OH(20)); PA(20:2(11Z,14Z)/20:4(6E,8Z,11Z,13E)-2OH(5S,15S)); PA(20:2(11Z,14Z)/20:4(6E,8Z,11Z,14Z)+=O(5)); PA(20:2(11Z,14Z)/20:4(6E,8Z,11Z,14Z)-OH(5S)); PA(20:2(11Z,14Z)/20:4(6Z,8E,10E,14Z)-2OH(5S,12R)); PA(20:2(11Z,14Z)/20:4(7E,9E,11Z,13E)-3OH(5S,6R,15S)); PA(20:2(11Z,14Z)/20:4(8Z,11Z,14Z,17Z)); PA(20:2(11Z,14Z)/20:4(8Z,11Z,14Z,17Z)-2OH(5S,6R)); PA(20:2(11Z,14Z)/20:5(5Z,8Z,10E,14Z,17Z)-OH(12)); PA(20:2(11Z,14Z)/20:5(5Z,8Z,11Z,14Z,16E)-OH(18)); PA(20:2(11Z,14Z)/20:5(5Z,8Z,11Z,14Z,16E)-OH(18R)); PA(20:2(11Z,14Z)/20:5(5Z,8Z,11Z,14Z,17Z)); PA(20:2(11Z,14Z)/20:5(6E,8Z,11Z,14Z,17Z)-OH(5)); PA(20:2(11Z,14Z)/20:5(7Z,9Z,11E,13E,17Z)-3OH(5,6,15)); PA(20:2(11Z,14Z)/22:0); PA(20:2(11Z,14Z)/22:1(13Z)); PA(20:2(11Z,14Z)/22:2(13Z,16Z)); PA(20:2(11Z,14Z)/22:4(7Z,10Z,13Z,16Z)); PA(20:2(11Z,14Z)/22:5(4Z,7Z,10Z,13Z,16Z)); PA(20:2(11Z,14Z)/22:5(4Z,7Z,10Z,13Z,19Z)-O(16,17)); PA(20:2(11Z,14Z)/22:5(7Z,10Z,13Z,16Z,19Z)); PA(20:2(11Z,14Z)/22:6(4Z,7Z,10Z,12E,16Z,19Z)-OH(14)); PA(20:2(11Z,14Z)/22:6(4Z,7Z,10Z,13E,15E,19Z)-OH(17)); PA(20:2(11Z,14Z)/22:6(4Z,7Z,10Z,13Z,16Z,19Z)); PA(20:2(11Z,14Z)/22:6(4Z,7Z,11E,13Z,15E,19Z)-2OH(10S,17)); PA(20:2(11Z,14Z)/22:6(4Z,8Z,10Z,13Z,16Z,19Z)-OH(7)); PA(20:2(11Z,14Z)/22:6(5Z,7Z,10Z,13Z,16Z,19Z)-OH(4)); PA(20:2(11Z,14Z)/22:6(5Z,8E,10Z,13Z,15E,19Z)-2OH(7S, 17S)); PA(20:2(11Z,14Z)/24:0); PA(20:2(11Z,14Z)/24:1(15Z)); PA(20:2(11Z,14Z)/5-iso PGF2VI); PA(20:2(11Z,14Z)/6 keto-PGF1alpha); PA(20:2(11Z,14Z)/LTE4); PA(20:2(11Z,14Z)/PGD1); PA(20:2(11Z,14Z)/PGD2); PA(20:2(11Z,14Z)/PGE1); PA(20:2(11Z,14Z)/PGE2); PA(20:2(11Z,14Z)/PGF1alpha); PA(20:2(11Z,14Z)/PGF2alpha); PA(20:2(11Z,14Z)/PGJ2); PA(20:2(11Z,14Z)/TXB2); PA(20:3(5Z,11Z,14Z)-O(8,9)/10:0); PA(20:3(5Z,11Z,14Z)-O(8,9)/12:0); PA(20:3(5Z,11Z,14Z)-O(8,9)/13:0); PA(20:3(5Z,11Z,14Z)-O(8,9)/14:0); PA(20:3(5Z,11Z,14Z)-O(8,9)/14:1(9Z)); PA(20:3(5Z,11Z,14Z)-O(8,9)/15:0); PA(20:3(5Z,11Z,14Z)-O(8,9)/16:0); PA(20:3(5Z,11Z,14Z)-O(8,9)/16:1(9Z)); PA(20:3(5Z,11Z,14Z)-O(8,9)/17:0); PA(20:3(5Z,11Z,14Z)-O(8,9)/18:0); PA(20:3(5Z,11Z,14Z)-O(8,9)/18:1(11Z)); PA(20:3(5Z,11Z,14Z)-O(8,9)/18:1(9Z)); PA(20:3(5Z,11Z,14Z)-O(8,9)/18:2(9Z,11Z)); PA(20:3(5Z,11Z,14Z)-O(8,9)/18:2(9Z,12Z)); PA(20:3(5Z,11Z,14Z)-O(8,9)/18:3(6Z,9Z,12Z)); PA(20:3(5Z,11Z,14Z)-O(8,9)/18:3(9Z,12Z,15Z)); PA(20:3(5Z,11Z,14Z)-O(8,9)/18:4(6Z,9Z,12Z,15Z)); PA(20:3(5Z,11Z,14Z)-O(8,9)/19:0); PA(20:3(5Z,11Z,14Z)-O(8,9)/19:2(10Z,13Z)); PA(20:3(5Z,11Z,14Z)-O(8,9)/20:0); PA(20:3(5Z,11Z,14Z)-O(8,9)/20:1(11Z)); PA(20:3(5Z,11Z,14Z)-O(8,9)/20:2(11Z,14Z)); PA(20:3(5Z,11Z,14Z)-O(8,9)/20:3(5Z,8Z,11Z)); PA(20:3(5Z,11Z,14Z)-O(8,9)/20:3(8Z,11Z,14Z)); PA(20:3(5Z,11Z,14Z)-O(8,9)/20:4(5Z,8Z,11Z,14Z)); PA(20:3(5Z,11Z,14Z)-O(8,9)/20:4(8Z,11Z,14Z,17Z)); PA(20:3(5Z,11Z,14Z)-O(8,9)/20:5(5Z,8Z,11Z,14Z,17Z)); PA(20:3(5Z,11Z,14Z)-O(8,9)/21:0); PA(20:3(5Z,11Z,14Z)-O(8,9)/22:0); PA(20:3(5Z,11Z,14Z)-O(8,9)/22:1(13Z)); PA(20:3(5Z,11Z,14Z)-O(8,9)/22:2(13Z,16Z)); PA(20:3(5Z,11Z,14Z)-O(8,9)/22:4(7Z,10Z,13Z,16Z)); PA(20:3(5Z,11Z,14Z)-O(8,9)/22:5(4Z,7Z,10Z,13Z,16Z)); PA(20:3(5Z,11Z,14Z)-O(8,9)/22:5(7Z,10Z,13Z,16Z,19Z)); PA(20:3(5Z,11Z,14Z)-O(8,9)/22:6(4Z,7Z,10Z,13Z,16Z,19Z)); PA(20:3(5Z,11Z,14Z)-O(8,9)/24:0); PA(20:3(5Z,11Z,14Z)-O(8,9)/24:1(15Z)); PA(20:3(5Z,11Z,14Z)-O(8,9)/2:0); PA(20:3(5Z,11Z,14Z)-O(8,9)/8:0); PA(20:3(5Z,11Z,14Z)-O(8,9)/a-13:0); PA(20:3(5Z,11Z,14Z)-O(8,9)/a-15:0); PA(20:3(5Z,11Z,14Z)-O(8,9)/a-17:0); PA(20:3(5Z,11Z,14Z)-O(8,9)/a-21:0); PA(20:3(5Z,11Z,14Z)-O(8,9)/a-25:0); PA(20:3(5Z,11Z,14Z)-O(8,9)/i-12:0); PA(20:3(5Z,11Z,14Z)-O(8,9)/i-13:0); PA(20:3(5Z,11Z,14Z)-O(8,9)/i-14:0); PA(20:3(5Z,11Z,14Z)-O(8,9)/i-15:0); PA(20:3(5Z,11Z,14Z)-O(8,9)/i-16:0); PA(20:3(5Z,11Z,14Z)-O(8,9)/i-17:0); PA(20:3(5Z,11Z,14Z)-O(8,9)/i-18:0); PA(20:3(5Z,11Z,14Z)-O(8,9)/i-19:0); PA(20:3(5Z,11Z,14Z)-O(8,9)/i-20:0); PA(20:3(5Z,11Z,14Z)-O(8,9)/i-21:0); PA(20:3(5Z,11Z,14Z)-O(8,9)/i-22:0); PA(20:3(5Z,11Z,14Z)-O(8,9)/i-24:0); PA(20:3(5Z,11Z,14Z)-O(8,9)/P-16:0); PA(20:3(5Z,8Z,11Z)-O(14R,15S)/10:0); PA(20:3(5Z,8Z,11Z)-O(14R,15S)/12:0); PA(20:3(5Z,8Z,11Z)-O(14R,15S)/13:0); PA(20:3(5Z,8Z,11Z)-O(14R,15S)/14:0); PA(20:3(5Z,8Z,11Z)-O(14R,15S)/14:1(9Z)); PA(20:3(5Z,8Z,11Z)-O(14R,15S)/15:0); PA(20:3(5Z,8Z,11Z)-O(14R,15S)/16:0); PA(20:3(5Z,8Z,11Z)-O(14R,15S)/16:1(9Z)); PA(20:3(5Z,8Z,11Z)-O(14R,15S)/17:0); PA(20:3(5Z,8Z,11Z)-O(14R,15S)/18:0); PA(20:3(5Z,8Z,11Z)-O(14R,15S)/18:1(11Z)); PA(20:3(5Z,8Z,11Z)-O(14R,15S)/18:1(9Z)); PA(20:3(5Z,8Z,11Z)-O(14R,15S)/18:2(9Z,11Z)); PA(20:3(5Z,8Z,11Z)-O(14R,15S)/18:2(9Z,12Z)); PA(20:3(5Z,8Z,11Z)-O(14R,15S)/18:3(6Z,9Z,12Z)); PA(20:3(5Z,8Z,11Z)-O(14R,15S)/18:3(9Z,12Z,15Z)); PA(20:3(5Z,8Z,11Z)-O(14R,15S)/18:4(6Z,9Z,12Z,15Z)); PA(20:3(5Z,8Z,11Z)-O(14R,15S)/19:0); PA(20:3(5Z,8Z,11Z)-O(14R,15S)/19:2(10Z,13Z)); PA(20:3(5Z,8Z,11Z)-O(14R,15S)/20:0); PA(20:3(5Z,8Z,11Z)-O(14R,15S)/20:1(11Z)); PA(20:3(5Z,8Z,11Z)-O(14R,15S)/20:2(11Z,14Z)); PA(20:3(5Z,8Z,11Z)-O(14R,15S)/20:3(5Z,8Z,11Z)); PA(20:3(5Z,8Z,11Z)-O(14R,15S)/20:3(8Z,11Z,14Z)); PA(20:3(5Z,8Z,11Z)-O(14R,15S)/20:4(5Z,8Z,11Z,14Z)); PA(20:3(5Z,8Z,11Z)-O(14R,15S)/20:4(8Z,11Z,14Z,17Z)); PA(20:3(5Z,8Z,11Z)-O(14R,15S)/20:5(5Z,8Z,11Z,14Z,17Z)); PA(20:3(5Z,8Z,11Z)-O(14R,15S)/21:0); PA(20:3(5Z,8Z,11Z)-O(14R,15S)/22:0); PA(20:3(5Z,8Z,11Z)-O(14R,15S)/22:1(13Z)); PA(20:3(5Z,8Z,11Z)-O(14R,15S)/22:2(13Z,16Z)); PA(20:3(5Z,8Z,11Z)-O(14R,15S)/22:4(7Z,10Z,13Z,16Z)); PA(20:3(5Z,8Z,11Z)-O(14R,15S)/22:5(4Z,7Z,10Z,13Z,16Z)); PA(20:3(5Z,8Z,11Z)-O(14R,15S)/22:5(7Z,10Z,13Z,16Z,19Z)); PA(20:3(5Z,8Z,11Z)-O(14R,15S)/22:6(4Z,7Z,10Z,13Z,16Z,19Z)); PA(20:3(5Z,8Z,11Z)-O(14R,15S)/24:0); PA(20:3(5Z,8Z,11Z)-O(14R,15S)/24:1(15Z)); PA(20:3(5Z,8Z,11Z)-O(14R,15S)/2:0); PA(20:3(5Z,8Z,11Z)-O(14R,15S)/8:0); PA(20:3(5Z,8Z,11Z)-O(14R,15S)/a-13:0); PA(20:3(5Z,8Z,11Z)-O(14R,15S)/a-15:0); PA(20:3(5Z,8Z,11Z)-O(14R,15S)/a-17:0); PA(20:3(5Z,8Z,11Z)-O(14R,15S)/a-21:0); PA(20:3(5Z,8Z,11Z)-O(14R,15S)/a-25:0); PA(20:3(5Z,8Z,11Z)-O(14R,15S)/i-12:0); PA(20:3(5Z,8Z,11Z)-O(14R,15S)/i-13:0); PA(20:3(5Z,8Z,11Z)-O(14R,15S)/i-14:0); PA(20:3(5Z,8Z,11Z)-O(14R,15S)/i-15:0); PA(20:3(5Z,8Z,11Z)-O(14R,15S)/i-16:0); PA(20:3(5Z,8Z,11Z)-O(14R,15S)/i-17:0); PA(20:3(5Z,8Z,11Z)-O(14R,15S)/i-18:0); PA(20:3(5Z,8Z,11Z)-O(14R,15S)/i-19:0); PA(20:3(5Z,8Z,11Z)-O(14R,15S)/i-20:0); PA(20:3(5Z,8Z,11Z)-O(14R,15S)/i-21:0); PA(20:3(5Z,8Z,11Z)-O(14R,15S)/i-22:0); PA(20:3(5Z,8Z,11Z)-O(14R,15S)/i-24:0); PA(20:3(5Z,8Z,11Z)-O(14R,15S)/P-16:0); PA(20:3(5Z,8Z,11Z)/14:0); PA(20:3(5Z,8Z,11Z)/14:1(9Z)); PA(20:3(5Z,8Z,11Z)/15:0); PA(20:3(5Z,8Z,11Z)/16:0); PA(20:3(5Z,8Z,11Z)/16:1(9Z)); PA(20:3(5Z,8Z,11Z)/18:0); PA(20:3(5Z,8Z,11Z)/18:1(11Z)); PA(20:3(5Z,8Z,11Z)/18:1(12Z)-2OH(9,10)); PA(20:3(5Z,8Z,11Z)/18:1(12Z)-O(9S,10R)); PA(20:3(5Z,8Z,11Z)/18:1(9Z)); PA(20:3(5Z,8Z,11Z)/18:1(9Z)-O(12,13)); PA(20:3(5Z,8Z,11Z)/18:2(10E,12Z)+=O(9)); PA(20:3(5Z,8Z,11Z)/18:2(9Z,11E)+=O(13)); PA(20:3(5Z,8Z,11Z)/18:2(9Z,12Z)); PA(20:3(5Z,8Z,11Z)/18:3(10,12,15)-OH(9)); PA(20:3(5Z,8Z,11Z)/18:3(6Z,9Z,12Z)); PA(20:3(5Z,8Z,11Z)/18:3(9,11,15)-OH(13)); PA(20:3(5Z,8Z,11Z)/18:3(9Z,12Z,15Z)); PA(20:3(5Z,8Z,11Z)/18:4(6Z,9Z,12Z,15Z)); PA(20:3(5Z,8Z,11Z)/20:0); PA(20:3(5Z,8Z,11Z)/20:1(11Z)); PA(20:3(5Z,8Z,11Z)/20:2(11Z,14Z)); PA(20:3(5Z,8Z,11Z)/20:3(5Z,11Z,14Z)-O(8,9)); PA(20:3(5Z,8Z,11Z)/20:3(5Z,8Z,11Z)); PA(20:3(5Z,8Z,11Z)/20:3(5Z,8Z,11Z)-O(14R,15S)); PA(20:3(5Z,8Z,11Z)/20:3(5Z,8Z,14Z)-O(11S,12R)); PA(20:3(5Z,8Z,11Z)/20:3(6,8,11)-OH(5)); PA(20:3(5Z,8Z,11Z)/20:3(8Z,11Z,14Z)); PA(20:3(5Z,8Z,11Z)/20:3(8Z,11Z,14Z)-2OH(5,6)); PA(20:3(5Z,8Z,11Z)/20:3(8Z,11Z,14Z)-O(5,6)); PA(20:3(5Z,8Z,11Z)/20:4(5E,8Z,12Z,14Z)-OH(11R)); PA(20:3(5Z,8Z,11Z)/20:4(5Z,7E,11Z,14Z)-OH(9)); PA(20:3(5Z,8Z,11Z)/20:4(5Z,8Z,10E,14Z)-OH(12S)); PA(20:3(5Z,8Z,11Z)/20:4(5Z,8Z,11Z,13E)+=O(15)); PA(20:3(5Z,8Z,11Z)/20:4(5Z,8Z,11Z,13E)-OH(15S)); PA(20:3(5Z,8Z,11Z)/20:4(5Z,8Z,11Z,14Z)); PA(20:3(5Z,8Z,11Z)/20:4(5Z,8Z,11Z,14Z)-OH(16R)); PA(20:3(5Z,8Z,11Z)/20:4(5Z,8Z,11Z,14Z)-OH(17)); PA(20:3(5Z,8Z,11Z)/20:4(5Z,8Z,11Z,14Z)-OH(18R)); PA(20:3(5Z,8Z,11Z)/20:4(5Z,8Z,11Z,14Z)-OH(19S)); PA(20:3(5Z,8Z,11Z)/20:4(5Z,8Z,11Z,14Z)-OH(20)); PA(20:3(5Z,8Z,11Z)/20:4(6E,8Z,11Z,13E)-2OH(5S,15S)); PA(20:3(5Z,8Z,11Z)/20:4(6E,8Z,11Z,14Z)+=O(5)); PA(20:3(5Z,8Z,11Z)/20:4(6E,8Z,11Z,14Z)-OH(5S)); PA(20:3(5Z,8Z,11Z)/20:4(6Z,8E,10E,14Z)-2OH(5S,12R)); PA(20:3(5Z,8Z,11Z)/20:4(7E,9E,11Z,13E)-3OH(5S,6R,15S)); PA(20:3(5Z,8Z,11Z)/20:4(8Z,11Z,14Z,17Z)); PA(20:3(5Z,8Z,11Z)/20:4(8Z,11Z,14Z,17Z)-2OH(5S,6R)); PA(20:3(5Z,8Z,11Z)/20:5(5Z,8Z,10E,14Z,17Z)-OH(12)); PA(20:3(5Z,8Z,11Z)/20:5(5Z,8Z,11Z,14Z,16E)-OH(18)); PA(20:3(5Z,8Z,11Z)/20:5(5Z,8Z,11Z,14Z,16E)-OH(18R)); PA(20:3(5Z,8Z,11Z)/20:5(5Z,8Z,11Z,14Z,17Z)); PA(20:3(5Z,8Z,11Z)/20:5(6E,8Z,11Z,14Z,17Z)-OH(5)); PA(20:3(5Z,8Z,11Z)/20:5(7Z,9Z,11E,13E,17Z)-3OH(5,6,15)); PA(20:3(5Z,8Z,11Z)/22:0); PA(20:3(5Z,8Z,11Z)/22:1(13Z)); PA(20:3(5Z,8Z,11Z)/22:2(13Z,16Z)); PA(20:3(5Z,8Z,11Z)/22:4(7Z,10Z,13Z,16Z)); PA(20:3(5Z,8Z,11Z)/22:5(4Z,7Z,10Z,13Z,16Z)); PA(20:3(5Z,8Z,11Z)/22:5(4Z,7Z,10Z,13Z,19Z)-O(16,17)); PA(20:3(5Z,8Z,11Z)/22:5(7Z,10Z,13Z,16Z,19Z)); PA(20:3(5Z,8Z,11Z)/22:6(4Z,7Z,10Z,12E,16Z,19Z)-OH(14)); PA(20:3(5Z,8Z,11Z)/22:6(4Z,7Z,10Z,13E,15E,19Z)-OH(17)); PA(20:3(5Z,8Z,11Z)/22:6(4Z,7Z,10Z,13Z,16Z,19Z)); PA(20:3(5Z,8Z,11Z)/22:6(4Z,7Z,11E,13Z,15E,19Z)-2OH(10S,17)); PA(20:3(5Z,8Z,11Z)/22:6(4Z,8Z,10Z,13Z,16Z,19Z)-OH(7)); PA(20:3(5Z,8Z,11Z)/22:6(5Z,7Z,10Z,13Z,16Z,19Z)-OH(4)); PA(20:3(5Z,8Z,11Z)/22:6(5Z,8E,10Z,13Z,15E,19Z)-2OH(7S, 17S)); PA(20:3(5Z,8Z,11Z)/24:0); PA(20:3(5Z,8Z,11Z)/24:1(15Z)); PA(20:3(5Z,8Z,11Z)/5-iso PGF2VI); PA(20:3(5Z,8Z,11Z)/6 keto-PGF1alpha); PA(20:3(5Z,8Z,11Z)/LTE4); PA(20:3(5Z,8Z,11Z)/PGD1); PA(20:3(5Z,8Z,11Z)/PGD2); PA(20:3(5Z,8Z,11Z)/PGE1); PA(20:3(5Z,8Z,11Z)/PGE2); PA(20:3(5Z,8Z,11Z)/PGF1alpha); PA(20:3(5Z,8Z,11Z)/PGF2alpha); PA(20:3(5Z,8Z,11Z)/PGJ2); PA(20:3(5Z,8Z,11Z)/TXB2); PA(20:3(5Z,8Z,14Z)-O(11S,12R)/10:0); PA(20:3(5Z,8Z,14Z)-O(11S,12R)/12:0); PA(20:3(5Z,8Z,14Z)-O(11S,12R)/13:0); PA(20:3(5Z,8Z,14Z)-O(11S,12R)/14:0); PA(20:3(5Z,8Z,14Z)-O(11S,12R)/14:1(9Z)); PA(20:3(5Z,8Z,14Z)-O(11S,12R)/15:0); PA(20:3(5Z,8Z,14Z)-O(11S,12R)/16:0); PA(20:3(5Z,8Z,14Z)-O(11S,12R)/16:1(9Z)); PA(20:3(5Z,8Z,14Z)-O(11S,12R)/17:0); PA(20:3(5Z,8Z,14Z)-O(11S,12R)/18:0); PA(20:3(5Z,8Z,14Z)-O(11S,12R)/18:1(11Z)); PA(20:3(5Z,8Z,14Z)-O(11S,12R)/18:1(9Z)); PA(20:3(5Z,8Z,14Z)-O(11S,12R)/18:2(9Z,11Z)); PA(20:3(5Z,8Z,14Z)-O(11S,12R)/18:2(9Z,12Z)); PA(20:3(5Z,8Z,14Z)-O(11S,12R)/18:3(6Z,9Z,12Z)); PA(20:3(5Z,8Z,14Z)-O(11S,12R)/18:3(9Z,12Z,15Z)); PA(20:3(5Z,8Z,14Z)-O(11S,12R)/18:4(6Z,9Z,12Z,15Z)); PA(20:3(5Z,8Z,14Z)-O(11S,12R)/19:0); PA(20:3(5Z,8Z,14Z)-O(11S,12R)/19:2(10Z,13Z)); PA(20:3(5Z,8Z,14Z)-O(11S,12R)/20:0); PA(20:3(5Z,8Z,14Z)-O(11S,12R)/20:1(11Z)); PA(20:3(5Z,8Z,14Z)-O(11S,12R)/20:2(11Z,14Z)); PA(20:3(5Z,8Z,14Z)-O(11S,12R)/20:3(5Z,8Z,11Z)); PA(20:3(5Z,8Z,14Z)-O(11S,12R)/20:3(8Z,11Z,14Z)); PA(20:3(5Z,8Z,14Z)-O(11S,12R)/20:4(5Z,8Z,11Z,14Z)); PA(20:3(5Z,8Z,14Z)-O(11S,12R)/20:4(8Z,11Z,14Z,17Z)); PA(20:3(5Z,8Z,14Z)-O(11S,12R)/20:5(5Z,8Z,11Z,14Z,17Z)); PA(20:3(5Z,8Z,14Z)-O(11S,12R)/21:0); PA(20:3(5Z,8Z,14Z)-O(11S,12R)/22:0); PA(20:3(5Z,8Z,14Z)-O(11S,12R)/22:1(13Z)); PA(20:3(5Z,8Z,14Z)-O(11S,12R)/22:2(13Z,16Z)); PA(20:3(5Z,8Z,14Z)-O(11S,12R)/22:4(7Z,10Z,13Z,16Z)); PA(20:3(5Z,8Z,14Z)-O(11S,12R)/22:5(4Z,7Z,10Z,13Z,16Z)); PA(20:3(5Z,8Z,14Z)-O(11S,12R)/22:5(7Z,10Z,13Z,16Z,19Z)); PA(20:3(5Z,8Z,14Z)-O(11S,12R)/22:6(4Z,7Z,10Z,13Z,16Z,19Z)); PA(20:3(5Z,8Z,14Z)-O(11S,12R)/24:0); PA(20:3(5Z,8Z,14Z)-O(11S,12R)/24:1(15Z)); PA(20:3(5Z,8Z,14Z)-O(11S,12R)/2:0); PA(20:3(5Z,8Z,14Z)-O(11S,12R)/8:0); PA(20:3(5Z,8Z,14Z)-O(11S,12R)/a-13:0); PA(20:3(5Z,8Z,14Z)-O(11S,12R)/a-15:0); PA(20:3(5Z,8Z,14Z)-O(11S,12R)/a-17:0); PA(20:3(5Z,8Z,14Z)-O(11S,12R)/a-21:0); PA(20:3(5Z,8Z,14Z)-O(11S,12R)/a-25:0); PA(20:3(5Z,8Z,14Z)-O(11S,12R)/i-12:0); PA(20:3(5Z,8Z,14Z)-O(11S,12R)/i-13:0); PA(20:3(5Z,8Z,14Z)-O(11S,12R)/i-14:0); PA(20:3(5Z,8Z,14Z)-O(11S,12R)/i-15:0); PA(20:3(5Z,8Z,14Z)-O(11S,12R)/i-16:0); PA(20:3(5Z,8Z,14Z)-O(11S,12R)/i-17:0); PA(20:3(5Z,8Z,14Z)-O(11S,12R)/i-18:0); PA(20:3(5Z,8Z,14Z)-O(11S,12R)/i-19:0); PA(20:3(5Z,8Z,14Z)-O(11S,12R)/i-20:0); PA(20:3(5Z,8Z,14Z)-O(11S,12R)/i-21:0); PA(20:3(5Z,8Z,14Z)-O(11S,12R)/i-22:0); PA(20:3(5Z,8Z,14Z)-O(11S,12R)/i-24:0); PA(20:3(5Z,8Z,14Z)-O(11S,12R)/P-16:0); PA(20:3(6,8,11)-OH(5)/10:0); PA(20:3(6,8,11)-OH(5)/12:0); PA(20:3(6,8,11)-OH(5)/13:0); PA(20:3(6,8,11)-OH(5)/14:0); PA(20:3(6,8,11)-OH(5)/14:1(9Z)); PA(20:3(6,8,11)-OH(5)/15:0); PA(20:3(6,8,11)-OH(5)/16:0); PA(20:3(6,8,11)-OH(5)/16:1(9Z)); PA(20:3(6,8,11)-OH(5)/17:0); PA(20:3(6,8,11)-OH(5)/18:0); PA(20:3(6,8,11)-OH(5)/18:1(11Z)); PA(20:3(6,8,11)-OH(5)/18:1(9Z)); PA(20:3(6,8,11)-OH(5)/18:2(9Z,11Z)); PA(20:3(6,8,11)-OH(5)/18:2(9Z,12Z)); PA(20:3(6,8,11)-OH(5)/18:3(6Z,9Z,12Z)); PA(20:3(6,8,11)-OH(5)/18:3(9Z,12Z,15Z)); PA(20:3(6,8,11)-OH(5)/18:4(6Z,9Z,12Z,15Z)); PA(20:3(6,8,11)-OH(5)/19:0); PA(20:3(6,8,11)-OH(5)/19:2(10Z,13Z)); PA(20:3(6,8,11)-OH(5)/20:0); PA(20:3(6,8,11)-OH(5)/20:1(11Z)); PA(20:3(6,8,11)-OH(5)/20:2(11Z,14Z)); PA(20:3(6,8,11)-OH(5)/20:3(5Z,8Z,11Z)); PA(20:3(6,8,11)-OH(5)/20:3(8Z,11Z,14Z)); PA(20:3(6,8,11)-OH(5)/20:4(5Z,8Z,11Z,14Z)); PA(20:3(6,8,11)-OH(5)/20:4(8Z,11Z,14Z,17Z)); PA(20:3(6,8,11)-OH(5)/20:5(5Z,8Z,11Z,14Z,17Z)); PA(20:3(6,8,11)-OH(5)/21:0); PA(20:3(6,8,11)-OH(5)/22:0); PA(20:3(6,8,11)-OH(5)/22:1(13Z)); PA(20:3(6,8,11)-OH(5)/22:2(13Z,16Z)); PA(20:3(6,8,11)-OH(5)/22:4(7Z,10Z,13Z,16Z)); PA(20:3(6,8,11)-OH(5)/22:5(4Z,7Z,10Z,13Z,16Z)); PA(20:3(6,8,11)-OH(5)/22:5(7Z,10Z,13Z,16Z,19Z)); PA(20:3(6,8,11)-OH(5)/22:6(4Z,7Z,10Z,13Z,16Z,19Z)); PA(20:3(6,8,11)-OH(5)/24:0); PA(20:3(6,8,11)-OH(5)/24:1(15Z)); PA(20:3(6,8,11)-OH(5)/2:0); PA(20:3(6,8,11)-OH(5)/8:0); PA(20:3(6,8,11)-OH(5)/a-13:0); PA(20:3(6,8,11)-OH(5)/a-15:0); PA(20:3(6,8,11)-OH(5)/a-17:0); PA(20:3(6,8,11)-OH(5)/a-21:0); PA(20:3(6,8,11)-OH(5)/a-25:0); PA(20:3(6,8,11)-OH(5)/i-12:0); PA(20:3(6,8,11)-OH(5)/i-13:0); PA(20:3(6,8,11)-OH(5)/i-14:0); PA(20:3(6,8,11)-OH(5)/i-15:0); PA(20:3(6,8,11)-OH(5)/i-16:0); PA(20:3(6,8,11)-OH(5)/i-17:0); PA(20:3(6,8,11)-OH(5)/i-18:0); PA(20:3(6,8,11)-OH(5)/i-19:0); PA(20:3(6,8,11)-OH(5)/i-20:0); PA(20:3(6,8,11)-OH(5)/i-21:0); PA(20:3(6,8,11)-OH(5)/i-22:0); PA(20:3(6,8,11)-OH(5)/i-24:0); PA(20:3(6,8,11)-OH(5)/P-16:0); PA(20:3(8Z,11Z,14Z)-2OH(5,6)/10:0); PA(20:3(8Z,11Z,14Z)-2OH(5,6)/12:0); PA(20:3(8Z,11Z,14Z)-2OH(5,6)/13:0); PA(20:3(8Z,11Z,14Z)-2OH(5,6)/14:0); PA(20:3(8Z,11Z,14Z)-2OH(5,6)/14:1(9Z)); PA(20:3(8Z,11Z,14Z)-2OH(5,6)/15:0); PA(20:3(8Z,11Z,14Z)-2OH(5,6)/16:0); PA(20:3(8Z,11Z,14Z)-2OH(5,6)/16:1(9Z)); PA(20:3(8Z,11Z,14Z)-2OH(5,6)/17:0); PA(20:3(8Z,11Z,14Z)-2OH(5,6)/18:0); PA(20:3(8Z,11Z,14Z)-2OH(5,6)/18:1(11Z)); PA(20:3(8Z,11Z,14Z)-2OH(5,6)/18:1(9Z)); PA(20:3(8Z,11Z,14Z)-2OH(5,6)/18:2(9Z,11Z)); PA(20:3(8Z,11Z,14Z)-2OH(5,6)/18:2(9Z,12Z)); PA(20:3(8Z,11Z,14Z)-2OH(5,6)/18:3(6Z,9Z,12Z)); PA(20:3(8Z,11Z,14Z)-2OH(5,6)/18:3(9Z,12Z,15Z)); PA(20:3(8Z,11Z,14Z)-2OH(5,6)/18:4(6Z,9Z,12Z,15Z)); PA(20:3(8Z,11Z,14Z)-2OH(5,6)/19:0); PA(20:3(8Z,11Z,14Z)-2OH(5,6)/19:2(10Z,13Z)); PA(20:3(8Z,11Z,14Z)-2OH(5,6)/20:0); PA(20:3(8Z,11Z,14Z)-2OH(5,6)/20:1(11Z)); PA(20:3(8Z,11Z,14Z)-2OH(5,6)/20:2(11Z,14Z)); PA(20:3(8Z,11Z,14Z)-2OH(5,6)/20:3(5Z,8Z,11Z)); PA(20:3(8Z,11Z,14Z)-2OH(5,6)/20:3(8Z,11Z,14Z)); PA(20:3(8Z,11Z,14Z)-2OH(5,6)/20:4(5Z,8Z,11Z,14Z)); PA(20:3(8Z,11Z,14Z)-2OH(5,6)/20:4(8Z,11Z,14Z,17Z)); PA(20:3(8Z,11Z,14Z)-2OH(5,6)/20:5(5Z,8Z,11Z,14Z,17Z)); PA(20:3(8Z,11Z,14Z)-2OH(5,6)/21:0); PA(20:3(8Z,11Z,14Z)-2OH(5,6)/22:0); PA(20:3(8Z,11Z,14Z)-2OH(5,6)/22:1(13Z)); PA(20:3(8Z,11Z,14Z)-2OH(5,6)/22:2(13Z,16Z)); PA(20:3(8Z,11Z,14Z)-2OH(5,6)/22:4(7Z,10Z,13Z,16Z)); PA(20:3(8Z,11Z,14Z)-2OH(5,6)/22:5(4Z,7Z,10Z,13Z,16Z)); PA(20:3(8Z,11Z,14Z)-2OH(5,6)/22:5(7Z,10Z,13Z,16Z,19Z)); PA(20:3(8Z,11Z,14Z)-2OH(5,6)/22:6(4Z,7Z,10Z,13Z,16Z,19Z)); PA(20:3(8Z,11Z,14Z)-2OH(5,6)/24:0); PA(20:3(8Z,11Z,14Z)-2OH(5,6)/24:1(15Z)); PA(20:3(8Z,11Z,14Z)-2OH(5,6)/2:0); PA(20:3(8Z,11Z,14Z)-2OH(5,6)/8:0); PA(20:3(8Z,11Z,14Z)-2OH(5,6)/a-13:0); PA(20:3(8Z,11Z,14Z)-2OH(5,6)/a-15:0); PA(20:3(8Z,11Z,14Z)-2OH(5,6)/a-17:0); PA(20:3(8Z,11Z,14Z)-2OH(5,6)/a-21:0); PA(20:3(8Z,11Z,14Z)-2OH(5,6)/a-25:0); PA(20:3(8Z,11Z,14Z)-2OH(5,6)/i-12:0); PA(20:3(8Z,11Z,14Z)-2OH(5,6)/i-13:0); PA(20:3(8Z,11Z,14Z)-2OH(5,6)/i-14:0); PA(20:3(8Z,11Z,14Z)-2OH(5,6)/i-15:0); PA(20:3(8Z,11Z,14Z)-2OH(5,6)/i-16:0); PA(20:3(8Z,11Z,14Z)-2OH(5,6)/i-17:0); PA(20:3(8Z,11Z,14Z)-2OH(5,6)/i-18:0); PA(20:3(8Z,11Z,14Z)-2OH(5,6)/i-19:0); PA(20:3(8Z,11Z,14Z)-2OH(5,6)/i-20:0); PA(20:3(8Z,11Z,14Z)-2OH(5,6)/i-21:0); PA(20:3(8Z,11Z,14Z)-2OH(5,6)/i-22:0); PA(20:3(8Z,11Z,14Z)-2OH(5,6)/i-24:0); PA(20:3(8Z,11Z,14Z)-2OH(5,6)/P-16:0); PA(20:3(8Z,11Z,14Z)-O(5,6)/10:0); PA(20:3(8Z,11Z,14Z)-O(5,6)/12:0); PA(20:3(8Z,11Z,14Z)-O(5,6)/13:0); PA(20:3(8Z,11Z,14Z)-O(5,6)/14:0); PA(20:3(8Z,11Z,14Z)-O(5,6)/14:1(9Z)); PA(20:3(8Z,11Z,14Z)-O(5,6)/15:0); PA(20:3(8Z,11Z,14Z)-O(5,6)/16:0); PA(20:3(8Z,11Z,14Z)-O(5,6)/16:1(9Z)); PA(20:3(8Z,11Z,14Z)-O(5,6)/17:0); PA(20:3(8Z,11Z,14Z)-O(5,6)/18:0); PA(20:3(8Z,11Z,14Z)-O(5,6)/18:1(11Z)); PA(20:3(8Z,11Z,14Z)-O(5,6)/18:1(9Z)); PA(20:3(8Z,11Z,14Z)-O(5,6)/18:2(9Z,11Z)); PA(20:3(8Z,11Z,14Z)-O(5,6)/18:2(9Z,12Z)); PA(20:3(8Z,11Z,14Z)-O(5,6)/18:3(6Z,9Z,12Z)); PA(20:3(8Z,11Z,14Z)-O(5,6)/18:3(9Z,12Z,15Z)); PA(20:3(8Z,11Z,14Z)-O(5,6)/18:4(6Z,9Z,12Z,15Z)); PA(20:3(8Z,11Z,14Z)-O(5,6)/19:0); PA(20:3(8Z,11Z,14Z)-O(5,6)/19:2(10Z,13Z)); PA(20:3(8Z,11Z,14Z)-O(5,6)/20:0); PA(20:3(8Z,11Z,14Z)-O(5,6)/20:1(11Z)); PA(20:3(8Z,11Z,14Z)-O(5,6)/20:2(11Z,14Z)); PA(20:3(8Z,11Z,14Z)-O(5,6)/20:3(5Z,8Z,11Z)); PA(20:3(8Z,11Z,14Z)-O(5,6)/20:3(8Z,11Z,14Z)); PA(20:3(8Z,11Z,14Z)-O(5,6)/20:4(5Z,8Z,11Z,14Z)); PA(20:3(8Z,11Z,14Z)-O(5,6)/20:4(8Z,11Z,14Z,17Z)); PA(20:3(8Z,11Z,14Z)-O(5,6)/20:5(5Z,8Z,11Z,14Z,17Z)); PA(20:3(8Z,11Z,14Z)-O(5,6)/21:0); PA(20:3(8Z,11Z,14Z)-O(5,6)/22:0); PA(20:3(8Z,11Z,14Z)-O(5,6)/22:1(13Z)); PA(20:3(8Z,11Z,14Z)-O(5,6)/22:2(13Z,16Z)); PA(20:3(8Z,11Z,14Z)-O(5,6)/22:4(7Z,10Z,13Z,16Z)); PA(20:3(8Z,11Z,14Z)-O(5,6)/22:5(4Z,7Z,10Z,13Z,16Z)); PA(20:3(8Z,11Z,14Z)-O(5,6)/22:5(7Z,10Z,13Z,16Z,19Z)); PA(20:3(8Z,11Z,14Z)-O(5,6)/22:6(4Z,7Z,10Z,13Z,16Z,19Z)); PA(20:3(8Z,11Z,14Z)-O(5,6)/24:0); PA(20:3(8Z,11Z,14Z)-O(5,6)/24:1(15Z)); PA(20:3(8Z,11Z,14Z)-O(5,6)/2:0); PA(20:3(8Z,11Z,14Z)-O(5,6)/8:0); PA(20:3(8Z,11Z,14Z)-O(5,6)/a-13:0); PA(20:3(8Z,11Z,14Z)-O(5,6)/a-15:0); PA(20:3(8Z,11Z,14Z)-O(5,6)/a-17:0); PA(20:3(8Z,11Z,14Z)-O(5,6)/a-21:0); PA(20:3(8Z,11Z,14Z)-O(5,6)/a-25:0); PA(20:3(8Z,11Z,14Z)-O(5,6)/i-12:0); PA(20:3(8Z,11Z,14Z)-O(5,6)/i-13:0); PA(20:3(8Z,11Z,14Z)-O(5,6)/i-14:0); PA(20:3(8Z,11Z,14Z)-O(5,6)/i-15:0); PA(20:3(8Z,11Z,14Z)-O(5,6)/i-16:0); PA(20:3(8Z,11Z,14Z)-O(5,6)/i-17:0); PA(20:3(8Z,11Z,14Z)-O(5,6)/i-18:0); PA(20:3(8Z,11Z,14Z)-O(5,6)/i-19:0); PA(20:3(8Z,11Z,14Z)-O(5,6)/i-20:0); PA(20:3(8Z,11Z,14Z)-O(5,6)/i-21:0); PA(20:3(8Z,11Z,14Z)-O(5,6)/i-22:0); PA(20:3(8Z,11Z,14Z)-O(5,6)/i-24:0); PA(20:3(8Z,11Z,14Z)-O(5,6)/P-16:0); PA(20:3(8Z,11Z,14Z)/14:0); PA(20:3(8Z,11Z,14Z)/14:1(9Z)); PA(20:3(8Z,11Z,14Z)/15:0); PA(20:3(8Z,11Z,14Z)/16:0); PA(20:3(8Z,11Z,14Z)/16:1(9Z)); PA(20:3(8Z,11Z,14Z)/18:0); PA(20:3(8Z,11Z,14Z)/18:1(11Z)); PA(20:3(8Z,11Z,14Z)/18:1(12Z)-2OH(9,10)); PA(20:3(8Z,11Z,14Z)/18:1(12Z)-O(9S,10R)); PA(20:3(8Z,11Z,14Z)/18:1(9Z)); PA(20:3(8Z,11Z,14Z)/18:1(9Z)-O(12,13)); PA(20:3(8Z,11Z,14Z)/18:2(10E,12Z)+=O(9)); PA(20:3(8Z,11Z,14Z)/18:2(9Z,11E)+=O(13)); PA(20:3(8Z,11Z,14Z)/18:2(9Z,12Z)); PA(20:3(8Z,11Z,14Z)/18:3(10,12,15)-OH(9)); PA(20:3(8Z,11Z,14Z)/18:3(6Z,9Z,12Z)); PA(20:3(8Z,11Z,14Z)/18:3(9,11,15)-OH(13)); PA(20:3(8Z,11Z,14Z)/18:3(9Z,12Z,15Z)); PA(20:3(8Z,11Z,14Z)/18:4(6Z,9Z,12Z,15Z)); PA(20:3(8Z,11Z,14Z)/20:0); PA(20:3(8Z,11Z,14Z)/20:1(11Z)); PA(20:3(8Z,11Z,14Z)/20:2(11Z,14Z)); PA(20:3(8Z,11Z,14Z)/20:3(5Z,11Z,14Z)-O(8,9)); PA(20:3(8Z,11Z,14Z)/20:3(5Z,8Z,11Z)); PA(20:3(8Z,11Z,14Z)/20:3(5Z,8Z,11Z)-O(14R,15S)); PA(20:3(8Z,11Z,14Z)/20:3(5Z,8Z,14Z)-O(11S,12R)); PA(20:3(8Z,11Z,14Z)/20:3(6,8,11)-OH(5)); PA(20:3(8Z,11Z,14Z)/20:3(8Z,11Z,14Z)); PA(20:3(8Z,11Z,14Z)/20:3(8Z,11Z,14Z)-2OH(5,6)); PA(20:3(8Z,11Z,14Z)/20:3(8Z,11Z,14Z)-O(5,6)); PA(20:3(8Z,11Z,14Z)/20:4(5E,8Z,12Z,14Z)-OH(11R)); PA(20:3(8Z,11Z,14Z)/20:4(5Z,7E,11Z,14Z)-OH(9)); PA(20:3(8Z,11Z,14Z)/20:4(5Z,8Z,10E,14Z)-OH(12S)); PA(20:3(8Z,11Z,14Z)/20:4(5Z,8Z,11Z,13E)+=O(15)); PA(20:3(8Z,11Z,14Z)/20:4(5Z,8Z,11Z,13E)-OH(15S)); PA(20:3(8Z,11Z,14Z)/20:4(5Z,8Z,11Z,14Z)); PA(20:3(8Z,11Z,14Z)/20:4(5Z,8Z,11Z,14Z)-OH(16R)); PA(20:3(8Z,11Z,14Z)/20:4(5Z,8Z,11Z,14Z)-OH(17)); PA(20:3(8Z,11Z,14Z)/20:4(5Z,8Z,11Z,14Z)-OH(18R)); PA(20:3(8Z,11Z,14Z)/20:4(5Z,8Z,11Z,14Z)-OH(19S)); PA(20:3(8Z,11Z,14Z)/20:4(5Z,8Z,11Z,14Z)-OH(20)); PA(20:3(8Z,11Z,14Z)/20:4(6E,8Z,11Z,13E)-2OH(5S,15S)); PA(20:3(8Z,11Z,14Z)/20:4(6E,8Z,11Z,14Z)+=O(5)); PA(20:3(8Z,11Z,14Z)/20:4(6E,8Z,11Z,14Z)-OH(5S)); PA(20:3(8Z,11Z,14Z)/20:4(6Z,8E,10E,14Z)-2OH(5S,12R)); PA(20:3(8Z,11Z,14Z)/20:4(7E,9E,11Z,13E)-3OH(5S,6R,15S)); PA(20:3(8Z,11Z,14Z)/20:4(8Z,11Z,14Z,17Z)); PA(20:3(8Z,11Z,14Z)/20:4(8Z,11Z,14Z,17Z)-2OH(5S,6R)); PA(20:3(8Z,11Z,14Z)/20:5(5Z,8Z,10E,14Z,17Z)-OH(12)); PA(20:3(8Z,11Z,14Z)/20:5(5Z,8Z,11Z,14Z,16E)-OH(18)); PA(20:3(8Z,11Z,14Z)/20:5(5Z,8Z,11Z,14Z,16E)-OH(18R)); PA(20:3(8Z,11Z,14Z)/20:5(5Z,8Z,11Z,14Z,17Z)); PA(20:3(8Z,11Z,14Z)/20:5(6E,8Z,11Z,14Z,17Z)-OH(5)); PA(20:3(8Z,11Z,14Z)/20:5(7Z,9Z,11E,13E,17Z)-3OH(5,6,15)); PA(20:3(8Z,11Z,14Z)/22:0); PA(20:3(8Z,11Z,14Z)/22:1(13Z)); PA(20:3(8Z,11Z,14Z)/22:2(13Z,16Z)); PA(20:3(8Z,11Z,14Z)/22:4(7Z,10Z,13Z,16Z)); PA(20:3(8Z,11Z,14Z)/22:5(4Z,7Z,10Z,13Z,16Z)); PA(20:3(8Z,11Z,14Z)/22:5(4Z,7Z,10Z,13Z,19Z)-O(16,17)); PA(20:3(8Z,11Z,14Z)/22:5(7Z,10Z,13Z,16Z,19Z)); PA(20:3(8Z,11Z,14Z)/22:6(4Z,7Z,10Z,12E,16Z,19Z)-OH(14)); PA(20:3(8Z,11Z,14Z)/22:6(4Z,7Z,10Z,13E,15E,19Z)-OH(17)); PA(20:3(8Z,11Z,14Z)/22:6(4Z,7Z,10Z,13Z,16Z,19Z)); PA(20:3(8Z,11Z,14Z)/22:6(4Z,7Z,11E,13Z,15E,19Z)-2OH(10S,17)); PA(20:3(8Z,11Z,14Z)/22:6(4Z,8Z,10Z,13Z,16Z,19Z)-OH(7)); PA(20:3(8Z,11Z,14Z)/22:6(5Z,7Z,10Z,13Z,16Z,19Z)-OH(4)); PA(20:3(8Z,11Z,14Z)/22:6(5Z,8E,10Z,13Z,15E,19Z)-2OH(7S, 17S)); PA(20:3(8Z,11Z,14Z)/24:0); PA(20:3(8Z,11Z,14Z)/24:1(15Z)); PA(20:3(8Z,11Z,14Z)/5-iso PGF2VI); PA(20:3(8Z,11Z,14Z)/6 keto-PGF1alpha); PA(20:3(8Z,11Z,14Z)/LTE4); PA(20:3(8Z,11Z,14Z)/PGD1); PA(20:3(8Z,11Z,14Z)/PGD2); PA(20:3(8Z,11Z,14Z)/PGE1); PA(20:3(8Z,11Z,14Z)/PGE2); PA(20:3(8Z,11Z,14Z)/PGF1alpha); PA(20:3(8Z,11Z,14Z)/PGF2alpha); PA(20:3(8Z,11Z,14Z)/PGJ2); PA(20:3(8Z,11Z,14Z)/TXB2); PA(20:4(5E,8Z,12Z,14Z)-OH(11R)/10:0); PA(20:4(5E,8Z,12Z,14Z)-OH(11R)/12:0); PA(20:4(5E,8Z,12Z,14Z)-OH(11R)/13:0); PA(20:4(5E,8Z,12Z,14Z)-OH(11R)/14:0); PA(20:4(5E,8Z,12Z,14Z)-OH(11R)/14:1(9Z)); PA(20:4(5E,8Z,12Z,14Z)-OH(11R)/15:0); PA(20:4(5E,8Z,12Z,14Z)-OH(11R)/16:0); PA(20:4(5E,8Z,12Z,14Z)-OH(11R)/16:1(9Z)); PA(20:4(5E,8Z,12Z,14Z)-OH(11R)/17:0); PA(20:4(5E,8Z,12Z,14Z)-OH(11R)/18:0); PA(20:4(5E,8Z,12Z,14Z)-OH(11R)/18:1(11Z)); PA(20:4(5E,8Z,12Z,14Z)-OH(11R)/18:1(9Z)); PA(20:4(5E,8Z,12Z,14Z)-OH(11R)/18:2(9Z,11Z)); PA(20:4(5E,8Z,12Z,14Z)-OH(11R)/18:2(9Z,12Z))